One subsystem of reconC (gabrielatof/MCF7-Fn-MetabolicModel), a genome-scale metabolic model of Homo sapiens: 5 reactions and 19 genes.

1. GalNAc transferase, Golgi apparatus, EC 2.4.1.41
   UDP-N-acetyl-D-galactosamine(2-) + protein-linked serine or threonine residue (O-glycosylation site) => H+ + UDP(3-) + 0.2 Tn antigen  (Golgi apparatus)
   Genes: GALNT10 or GALNT11 or GALNT12 or GALNT15 or GALNT14 or GALNT13 or GALNT1 or GALNT2 or GALNT3 or GALNT4 or GALNT5 or GALNT6 or GALNT7 or GALNT8 or GALNT9
   Evidence: PMID 10767557, 12417297, 12507512, 12634319, 15147861, 9765313

2. Core 6 beta-GlcNAc-transferase A, Golgi apparatus, EC 2.4.1.102
   UDP-N-acetyl-alpha-D-glucosamine(2-) + Tn antigen => H+ + UDP(3-) + Core 6  (Golgi apparatus)
   Genes: GCNT1
   Evidence: PMID 9915862

3. N-acetylgalactosamine 4-beta-galactosyltransferase, Golgi apparatus
   UDP-D-galactose(2-) + Core 6 => H+ + UDP(3-) + F1alpha  (Golgi apparatus)
   Note: EC 2.4.1.- NCD

4. N-acetylgalactosamine 3-beta-galactosyltransferase, Golgi apparatus, EC 2.4.1.122
   UDP-D-galactose(2-) + Tn antigen => H+ + UDP(3-) + T antigen (core 1)  (Golgi apparatus)
   Genes: C1GALT1
   Evidence: PMID 11677243

5. Core 2 acetylglucosaminyltransferase, Golgi apparatus, EC 2.4.1.102
   T antigen (core 1) + UDP-N-acetyl-alpha-D-glucosamine(2-) => H+ + UDP(3-) + Core 2  (Golgi apparatus)
   Genes: GCNT4 or GCNT1 or GCNT3
   Evidence: PMID 10753916, 9915862

Subsystem: O-glycan synthesis